AGORA2 Enterococcus faecium 505: Inositol phosphate metabolism
Organism: Enterococcus faecium 505
5 reactions and 7 genes.

1. ATP:1D-Myo-Inositol-1, 3, 4, 6-Tetrakisphosphate 5-Phosphotransferase (HMR_6568), EC 2.7.1.140
   ATP + myo-inositol 1,3,4,6-tetrakisphosphate(8-) => ADP + H+ + myo-inositol 1,3,4,5,6-pentakisphosphate(10-)  (cytosol)
   Genes: HMPREF1348_RS06900 or HMPREF1348_RS04510 or WP_002372543.1 or HMPREF1348_RS11325 or WP_025478355.1

2. Myo-Inositol 1-Phosphatase (MI1PP), EC 3.1.3.25
   H2O + 1D-myo-inositol 1-phosphate(2-) => myo-inositol + phosphate  (cytosol)
   Genes: HMPREF1348_RS12540

3. Myo-Inositol 3-Phosphatase (MI3PP), EC 3.1.3.25
   H2O + 1D-myo-inositol 3-phosphate(2-) => myo-inositol + phosphate  (cytosol)
   Genes: HMPREF1348_RS12540

4. Myo-Inositol 4-Phosphatase (MI4PP), EC 3.1.3.25
   H2O + 1D-myo-inositol 4-phosphate(2-) => myo-inositol + phosphate  (cytosol)
   Genes: HMPREF1348_RS12540

5. ATP:1-phosphatidyl-1D-myo-inositol-4-phosphate 5-phosphotransferase (PMIPPT)
   ATP + 1-phosphatidyl-1D-myo-inositol 4-phosphate(3-) <=> ADP + H+ + phosphatidylinositol 4,5-bisphosphate  (cytosol)
   Genes: WP_002372870.1